Purine metabolism in Haemophilus influenzae
Subsystem of 727.972 (emmamglass/Bacterial_Pathogens_GENRE_Database), a genome-scale metabolic model of Haemophilus influenzae. It holds 81 reactions and 94 genes.
The model file names no subsystems; reactions are grouped by the subsystem or pathway that their identifiers have in BiGG, VMH, KEGG or MetaCyc, so a group may be only a fragment of its pathway.
Identifiers like hif:HIBPF_11210 are KEGG genes, often of other species, which seem to stand in for this genome's matching genes.

1. Hypoxanthine Phosphoribosyltransferase (rxn32969_c), EC 2.4.2.8
   HYXN + PRPP → IMP + PPi + H+  (cytosol)
   Genes: hif:HIBPF_11210

2. ADENYLOSUCCINATE-SYNTHASE-RXN (rxn27686_c), EC 6.3.4.4
   L-Aspartate + GTP + IMP → GDP + Adenylosuccinate + Phosphate + 2 H+  (cytosol)
   Genes: hit:NTHI1407

3. 6-N-(1,2-dicarboxyethyl)AMP AMP-lyase (rxn27708_c), EC 4.3.2.2
   Adenylosuccinate ⇌ AMP + Fumarate  (cytosol)
   Genes: psts:E05_36400 or hiu:HIB_07680

4. 6-N-(1,2-Dicarboxyethyl)Amp Amp-Lyase (rxn35698_c), EC 4.3.2.2
   SAICAR ⇌ Fumarate + AICAR  (cytosol)
   Genes: psts:E05_36400 or hiu:HIB_07680

5. 10-Formyltetrahydrofolate:5'-phosphoribosyl-5-amino-4- (rxn27692_c), EC 2.1.2.3
   10-Formyltetrahydrofolate + AICAR ⇌ FAICAR + Tetrahydrofolate  (cytosol)
   Genes: hil:HICON_05150

6. Phosphoribosylglycinamide Formyltransferase (rxn32750_c), EC 2.1.2.2
   10-Formyltetrahydrofolate + GAR ⇌ H+ + Tetrahydrofolate + N-Formyl-GAR  (cytosol)
   Genes: hin:HI1428

7. Phosphoribosylformylglycinamidine Synthase (rxn32174_c), EC 6.3.5.3
   H2O + ATP + L-Glutamine + N-Formyl-GAR → 5'-Phosphoribosylformylglycinamidine + ADP + Phosphate + L-Glutamate + H+  (cytosol)
   Genes: hiw:NTHI477_00956

8. Phosphoribosylformylglycinamidine Cyclo-Ligase (rxn32851_c), EC 6.3.3.1
   ATP + 5'-Phosphoribosylformylglycinamidine ⇌ ADP + Phosphate + H+ + AIR  (cytosol)
   Genes: ruk:A4V00_16220 or hiq:CGSHiGG_01015

9. 5-Amino-1-(5-Phospho-D-Ribosyl)Imidazole:Carbon-Dioxide Ligase (Adp-Forming) (rxn05114_c), EC 6.3.4.18
   AIR + ATP + H2CO3 → 5-phosphoribosyl-5-carboxyaminoimidazole + ADP + Phosphate + 2 H+  (cytosol)
   Genes: hiu:HIB_17960

10. IMP 1,2-hydrolase (decyclizing) (rxn30710_c), EC 2.1.2.3, 3.5.4.10
   FAICAR → H2O + IMP  (cytosol)
   Genes: hil:HICON_05150

11. 5'-AMP nucleotidase (rxn30907_c), EC 3.1.3.5, 3.1.3.99
   H2O + IMP ⇌ Phosphate + Inosine  (cytosol)
   Genes: vne:CFK40_00060 or hiu:HIB_02580 or hip:CGSHiEE_04680 or bana:BARAN1_0251 or hiw:NTHI477_00146 or hil:HICON_07920

12. IMP dehydrogenase (rxn27944_c), EC 1.1.1.205
   H2O + NAD + IMP ⇌ NADH + H+ + XMP  (cytosol)
   Genes: hin:HI0221 or cbla:CBLAS_0458

13. Xanthosine 5'-Phosphate Phosphohydrolase (rxn33762_c), EC 3.1.3.5
   H2O + XMP → Phosphate + Xanthosine  (cytosol)
   Genes: vne:CFK40_00060 or hiu:HIB_02580 or hip:CGSHiEE_04680 or bana:BARAN1_0251 or hiw:NTHI477_00146 or hil:HICON_07920

14. Gmp Synthetase (rxn27919_c), EC 6.3.4.1, 6.3.5.2
   ATP + NH3 + XMP → PPi + AMP + 3 H+ + GMP  (cytosol)
   Genes: hiu:HIB_02790

15. Guanylate Kinase (rxn32176_c), EC 2.7.4.8
   ATP + H+ + GMP ⇌ ADP + GDP  (cytosol)
   Genes: hin:HI1743

16. 5'-AMP nucleotidase (rxn30908_c), EC 3.1.3.5
   H2O + GMP ⇌ Phosphate + Guanosine  (cytosol)
   Genes: vne:CFK40_00060 or hiu:HIB_02580 or hip:CGSHiEE_04680 or bana:BARAN1_0251 or hiw:NTHI477_00146 or hil:HICON_07920

17. GMP synthase (rxn38134_c), EC 6.3.5.2
   H2O + ATP + L-Glutamine + XMP → PPi + AMP + L-Glutamate + 3 H+ + GMP  (cytosol)
   Genes: hiu:HIB_02790

18. Diphosphate 5-Phospho-Alpha-D-Ribosyltransferase (rxn32386_c), EC 2.4.2.22, 2.4.2.7, 2.4.2.8
   Guanine + PRPP → GMP + PPi + H+  (cytosol)
   Genes: hif:HIBPF_11210 or hin:HI1230 or hit:NTHI0814 or syf:Synpcc7942_2454 or hin:HI0674

19. Xmp:Pyrophosphate Phosphoribosyltransferase (rxn33365_c), EC 2.4.2.22, 2.4.2.8
   XAN + PRPP → XMP + PPi + H+  (cytosol)
   Genes: hif:HIBPF_11210 or hit:NTHI0814 or hin:HI0674

20. 3.6.4.9-RXN (rxn38233_c), EC 3.6.1.15, 3.6.1.3, 3.6.1.5
   H2O + ATP → ADP + Phosphate + H+  (cytosol)
   Genes: cad:Curi_c01370 or hiz:R2866_0290 or myv:G155_21725 or gps:C427_1952 or hin:HI0460 or gms:SOIL9_02260

21. Deoxyadenosine 5'-Triphosphate:Dna Deoxynucleotidyltransferase (Dna-Directed) (rxn05816_c), EC 2.7.7.7
   PPi → dATP  (cytosol)
   Genes: erl:AOC36_00070 or mesp:C1M53_11155 or csh:Closa_3063 or rxy:Rxyl_3166 or dal:Dalk_1998 or hin:HI0923 or hil:HICON_04080 or dau:Daud_0562 or hin:HI1229 or hiq:CGSHiGG_07800 or hiq:CGSHiGG_02515 or thef:E1B22_03840 or hia:H733_1057 or hin:HI0739 or aef:GEV26_02415 or hin:HI0455 or cau:Caur_1621 or faq:G5B39_08705 or hin:HI0137 or sti:Sthe_0940

22. Dadp Phosphotransferase (rxn31847_c), EC 2.7.4.6
   ATP + dADP ⇌ ADP + dATP  (cytosol)
   Genes: hip:CGSHiEE_07650

23. dATP:pyruvate 2-O-phosphotransferase (rxn35439_c), EC 2.7.1.40
   Phosphoenolpyruvate + H+ + dADP ⇌ Pyruvate + dATP  (cytosol)
   Genes: hih:NF38_07660

24. GTP:pyruvate 2-O-phosphotransferase (rxn35442_c), EC 2.7.1.40
   GDP + Phosphoenolpyruvate + H+ ⇌ Pyruvate + GTP  (cytosol)
   Genes: hih:NF38_07660

25. dATP:pyruvate O2-phosphotransferase (rxn35430_c), EC 2.7.1.40
   Phosphoenolpyruvate + H+ + dGDP ⇌ Pyruvate + dGTP  (cytosol)
   Genes: hih:NF38_07660

26. 2'-Deoxyguanosine 5'-triphosphate diphosphohydrolase (rxn32974_c), EC 3.6.1.-, 3.6.1.19
   H2O + dGTP → dGMP + PPi + 2 H+  (cytosol)
   Genes: hic:NTHIC486_00734 or cst:CLOST_0588

27. Dgmp Phosphotransferase (rxn32939_c), EC 2.7.4.12, 2.7.4.8
   ATP + H+ + dGMP ⇌ ADP + dGDP  (cytosol)
   Genes: hin:HI1743

28. Dgdp Phosphotransferase (rxn33383_c), EC 2.7.4.6
   ATP + dGDP ⇌ ADP + dGTP  (cytosol)
   Genes: hip:CGSHiEE_07650

29. dGTP triphosphohydrolase (rxn01352_c), EC 3.1.5.1
   H2O + dGTP ⇌ Deoxyguanosine + H+ + Triphosphate  (cytosol)
   Genes: hiq:CGSHiGG_01465

30. 2'-Deoxyguanosine 5'-diphosphate:oxidized-thioredoxin (rxn30429_c), EC 1.17.4.1
   GDP + trdrd ⇌ H2O + dGDP + trdox  (cytosol)
   Genes: hit:NTHI1961 or hin:HI1660

31. 2'-Deoxyadenosine 5'-diphosphate:oxidized-thioredoxin (rxn30428_c), EC 1.17.4.1
   ADP + trdrd ⇌ H2O + dADP + trdox  (cytosol)
   Genes: hit:NTHI1961 or hin:HI1660

32. Atp:Damp Phosphotransferase (rxn32473_c), EC 2.7.4.11, 2.7.4.3
   dAMP + ATP + H+ ⇌ ADP + dADP  (cytosol)
   Genes: hif:HIBPF_02990

33. 2'-Deoxyguanosine 5'-monophosphate phosphohydrolase (rxn32378_c), EC 3.1.3.5
   H2O + dGMP → Phosphate + Deoxyguanosine  (cytosol)
   Genes: vne:CFK40_00060 or hiu:HIB_02580 or hip:CGSHiEE_04680 or bana:BARAN1_0251 or hiw:NTHI477_00146 or hil:HICON_07920

34. Deoxyguanosine 5'-Triphosphate:Dna Deoxynucleotidyltransferase (Dna-Directed) (rxn05817_c), EC 2.7.7.7
   PPi → dGTP  (cytosol)
   Genes: erl:AOC36_00070 or mesp:C1M53_11155 or csh:Closa_3063 or rxy:Rxyl_3166 or dal:Dalk_1998 or hin:HI0923 or hil:HICON_04080 or dau:Daud_0562 or hin:HI1229 or hiq:CGSHiGG_07800 or hiq:CGSHiGG_02515 or thef:E1B22_03840 or hia:H733_1057 or hin:HI0739 or aef:GEV26_02415 or hin:HI0455 or cau:Caur_1621 or faq:G5B39_08705 or hin:HI0137 or sti:Sthe_0940

35. 5-carboxyamino-1-(5-phospho-D-ribosyl)imidazole carboxymutase (rxn05115_c), EC 5.4.99.18
   5'-Phosphoribosyl-4-carboxy-5-aminoimidazole → 5-phosphoribosyl-5-carboxyaminoimidazole + H+  (cytosol)
   Genes: hiz:R2866_1152

36. Deoxyguanosine:orthophosphate ribosyltransferase (rxn01446_c), EC 2.4.2.1, 2.4.2.4
   deoxyribose-1-phosphate + Guanine → Deoxyguanosine + Phosphate  (cytosol)
   Genes: hiq:CGSHiGG_05840

37. Deoxyinosine:orthophosphate ribosyltransferase (rxn01985_c), EC 2.4.2.1, 2.4.2.4
   HYXN + deoxyribose-1-phosphate → Deoxyinosine + Phosphate  (cytosol)
   Genes: hiq:CGSHiGG_05840

38. AMP polynucleotidylexotransferase (rxn38266_c), EC 2.7.7.19, 2.7.7.48, 2.7.7.6
   PPi → ATP  (cytosol)
   Genes: hin:HI1742 or coo:CCU_27490 or hit:NTHI0641 or hie:R2846_1525 or hin:HI0514

39. Gtp:Rna Guanylyltransferase (Dna-Directed) (rxn05846_c), EC 2.7.7.48, 2.7.7.6
   PPi → GTP  (cytosol)
   Genes: hin:HI1742 or coo:CCU_27490 or hit:NTHI0641 or hie:R2846_1525 or hin:HI0514

40. Glutamine Ribosylpyrophosphate 5-Phosphate Amidotransferase (rxn28100_c), EC 2.4.2.14
   H2O + L-Glutamine + PRPP → 5-Phosphoribosylamine + PPi + L-Glutamate + H+  (cytosol)
   Genes: tsa:AciPR4_3811 or hil:HICON_00900

41. Phosphoribosylglycinamide Synthetase (rxn27916_c), EC 6.3.4.13
   ATP + Glycine + 5-Phosphoribosylamine → ADP + Phosphate + H+ + GAR  (cytosol)
   Genes: haeg:NCTC8502_00114

42. Gtp Diphosphokinase (rxn33193_c), EC 2.7.6.5
   ATP + GTP ⇌ AMP + 2 H+ + Guanosine 5'-triphosphate,3'-diphosphate  (cytosol)
   Genes: hie:R2846_0649 or hil:HICON_11400

43. Guanosine-5'-Triphosphate,3'-Diphosphate Pyrophosphatase (rxn33412_c), EC 3.6.1.11, 3.6.1.40
   Guanosine 5'-triphosphate,3'-diphosphate + H2O → Guanosine 3',5'-bis(diphosphate) + Phosphate + H+  (cytosol)
   Genes: hiu:HIB_08250 or tav:G4V39_10830 or cthi:THC_1650

44. Guanosine-3',5'-bis(diphosphate) 3'-pyrophosphohydrolase (rxn33062_c), EC 3.1.7.2
   H2O + Guanosine 3',5'-bis(diphosphate) → PPi + GDP  (cytosol)
   Genes: hie:R2846_0649

45. Sulfate Adenylyltransferase (rxn33490_c), EC 2.7.7.4
   APS + PPi → Sulfate + ATP  (cytosol)
   Genes: pla:Plav_3064 or nio:NITINOP_1277 or gbm:Gbem_1629 or cck:Ccar_10415 or rpe:RPE_1761 or vta:A2771 or cry:B7495_10305

46. Adenylylsulfate Kinase (rxn27688_c), EC 2.7.1.25
   ATP + APS ⇌ 3-phosphoadenylylsulfate + ADP + H+  (cytosol)
   Genes: pla:Plav_3064 or nio:NITINOP_1277 or cck:Ccar_10415 or rpe:RPE_1761

47. Adenylokinase (rxn27685_c), EC 2.7.4.3
   ATP + AMP + H+ ⇌ 2 ADP  (cytosol)
   Genes: hif:HIBPF_02990

48. Urate,Nadh:Oxygen Oxidoreductase (5-Hydroxyisourate Forming) (rxn16356_c), EC 1.14.13.113
   Urate + NADH + O2 + H+ → 5-Hydroxyisourate + H2O + NAD  (cytosol)
   Genes: kgy:EHF36_08190

49. Adp-Ribose Pyrophosphatase (rxn28560_c), EC 3.6.1.-, 3.6.1.13, 3.6.1.21
   ADPribose + H2O → AMP + 2 H+ + ribose-5-phosphate  (cytosol)
   Genes: hif:HIBPF_19370

50. XTP pyrophosphohydrolase (rxn01962_c), EC 3.6.1.-, 3.6.1.19, 3.6.1.66
   XTP + H2O → PPi + 2 H+ + XMP  (cytosol)
   Genes: hic:NTHIC486_00734 or cst:CLOST_0588

51. GTP diphosphohydrolase (diphosphate-forming) (rxn33568_c), EC 3.6.1.19, 3.6.1.8
   H2O + GTP → PPi + 2 H+ + GMP  (cytosol)
   Genes: hic:NTHIC486_00734 or cst:CLOST_0588 or hin:HI0460

52. Adenylate Cyclase, Nucleus (rxn35429_c), EC 4.6.1.1
   ATP → cAMP + PPi + H+  (cytosol)
   Genes: hin:HI0604 or rhl:LPU83_pLPU83d0820 or lfs:HFV01_24045 or oni:Osc7112_5017

53. Adenosine 3',5'-Phosphate 5'-Nucleotidohydrolase, Nucleus (rxn35432_c), EC 3.1.4.17, 3.1.4.53
   H2O + cAMP → AMP + H+  (cytosol)
   Genes: hih:NF38_03060

54. Guanylate Cyclase, Nucleus (rxn35443_c), EC 4.6.1.1, 4.6.1.2
   GTP → cGMP + PPi + H+  (cytosol)
   Genes: hin:HI0604 or rhl:LPU83_pLPU83d0820 or lfs:HFV01_24045 or oni:Osc7112_5017

55. 2',3'-Cyclic GMP 3'-nucleotidohydrolase (rxn19339_c), EC 3.1.4.16
   2',3'-Cyclic GMP + H2O ⇌ Gp + H+  (cytosol)
   Genes: vne:CFK40_00060 or hip:CGSHiEE_00040

56. 3'-nucleotidase (GMP) (rxn17765_c), EC 3.1.3.6
   H2O + Gp → Phosphate + Guanosine  (cytosol)
   Genes: vne:CFK40_00060 or hip:CGSHiEE_00040

57. 2',3'-Cyclic AMP 3'-nucleotidohydrolase (rxn19338_c), EC 3.1.4.16
   2',3'-Cyclic AMP + H2O ⇌ 3'-AMP + H+  (cytosol)
   Genes: vne:CFK40_00060 or hip:CGSHiEE_00040

58. 3'-Adenosine monophosphate phosphohydrolase (rxn17763_c), EC 3.1.3.6
   H2O + 3'-AMP → Phosphate + Adenosine  (cytosol)
   Genes: vne:CFK40_00060 or hip:CGSHiEE_00040

59. Purine Nucleoside Phosphorylase (rxn30188_c), EC 2.4.2.1
   Adenosine + Phosphate ⇌ Adenine + Ribose 1-phosphate  (cytosol)
   Genes: hiq:CGSHiGG_05840

60. ADENPRIBOSYLTRAN-RXN (rxn38024_c), EC 2.4.2.7, 2.4.2.8
   Adenine + PRPP → PPi + AMP + H+  (cytosol)
   Genes: hif:HIBPF_11210 or hin:HI1230 or syf:Synpcc7942_2454

61. Deoxyadenosine:orthophosphate ribosyltransferase (rxn01859_c), EC 2.4.2.1
   Adenine + deoxyribose-1-phosphate → Deoxyadenosine + Phosphate  (cytosol)
   Genes: hiq:CGSHiGG_05840

62. Inosine:Phosphate Alpha-D-Ribosyltransferase (rxn01358_c), EC 2.4.2.1, 2.4.2.15
   HYXN + Ribose 1-phosphate → Inosine + Phosphate  (cytosol)
   Genes: hiq:CGSHiGG_05840

63. Xanthosine:Orthophosphate Ribosyltransferase (rxn33382_c), EC 2.4.2.-, 2.4.2.1
   XAN + Ribose 1-phosphate → Xanthosine + Phosphate  (cytosol)
   Genes: hiq:CGSHiGG_05840

64. Purine Nucleoside Phosphorylase (rxn30189_c), EC 2.4.2.1, 2.4.2.15
   Guanine + Ribose 1-phosphate → Guanosine + Phosphate  (cytosol)
   Genes: hiq:CGSHiGG_05840

65. 5'-Nucleotidase (rxn31973_c), EC 3.1.3.5
   H2O + AMP → Phosphate + Adenosine  (cytosol)
   Genes: vne:CFK40_00060 or hiu:HIB_02580 or hip:CGSHiEE_04680 or bana:BARAN1_0251 or hiw:NTHI477_00146 or hil:HICON_07920

66. 2'-Deoxyadenosine 5'-monophosphate phosphohydrolase (rxn33474_c), EC 3.1.3.5
   H2O + dAMP → Phosphate + Deoxyadenosine  (cytosol)
   Genes: vne:CFK40_00060 or hiu:HIB_02580 or hip:CGSHiEE_04680 or bana:BARAN1_0251 or hiw:NTHI477_00146 or hil:HICON_07920

67. ATP:carbamate phosphotransferase (rxn37674_c), EC 2.7.2.2
   ADP + 2 H+ + Carbamoylphosphate → ATP + CO2 + NH3  (cytosol)
   Genes: hit:NTHI0734

68. ATP:IDP phosphotransferase (rxn33573_c), EC 2.7.4.6
   ATP + IDP ⇌ ADP + ITP  (cytosol)
   Genes: hip:CGSHiEE_07650

69. Inosine 5'-triphosphate pyrophosphohydrolase (rxn32148_c), EC 3.6.1.-, 3.6.1.19, 3.6.1.8
   H2O + ITP → PPi + 2 H+ + IMP  (cytosol)
   Genes: hic:NTHIC486_00734 or cst:CLOST_0588 or hin:HI0460

70. ATP:ADP phosphatransferase (rxn14393_c)
   →
   Genes: hip:CGSHiEE_07650 Closed in the default model.

71. Gdp Phosphotransferase (rxn33024_c), EC 2.7.4.6
   ATP + GDP ⇌ ADP + GTP  (cytosol)
   Genes: hip:CGSHiEE_07650

72. Atp:Didp Phosphotransferase (rxn02517_c), EC 2.7.4.6
   dIDP + ATP ⇌ dITP + ADP  (cytosol)
   Genes: hip:CGSHiEE_07650

73. 2'-Deoxyinosine-5'-triphosphate pyrophosphohydrolase (rxn02518_c), EC 3.6.1.-, 3.6.1.19
   dITP + H2O → dIMP + PPi + 2 H+  (cytosol)
   Genes: hic:NTHIC486_00734 or cst:CLOST_0588

74. APS:ATP adenylyltransferase (rxn35431_c), EC 2.7.7.53
   ATP + APS → Sulfate + H+ + AppppA  (cytosol)
   Genes: pfi:PFC_04760

75. Bis(5'-Nucleosyl)-Tetraphosphatase (Symmetrical) (rxn35438_c), EC 3.6.1.41
   AppppA + H2O ⇌ 2 ADP  (cytosol)
   Genes: hin:HI0551

76. ADP:ATP adenylyltransferase (rxn35428_c), EC 2.7.7.53
   ATP + ADP → Phosphate + H+ + AppppA  (cytosol)
   Genes: pfi:PFC_04760

77. 1-(5'-Phosphoribosyl)-5-Amino-4-Imidazolecarboxamide:Pyrophosphate Phosphoribosyltransferase (rxn03039_c), EC 2.4.2.7
   5-Amino-4-imidazolecarboxyamide + PRPP → AICAR + PPi + H+  (cytosol)
   Genes: hin:HI1230 or syf:Synpcc7942_2454

78. Phosphoribosylaminoimidazole-Succinocarboxamide Synthetase (rxn37546_c), EC 6.3.2.6
   ATP + L-Aspartate + 5'-Phosphoribosyl-4-carboxy-5-aminoimidazole → SAICAR + ADP + Phosphate + 2 H+  (cytosol)
   Genes: hin:HI1726

79. ATP Pyrophosphatase (rxn33891_c), EC 3.6.1.8
   H2O + ATP → PPi + AMP + 2 H+  (cytosol)
   Genes: hin:HI0460

80. Polyribonucleotide:Phosphate Guanylyltransferase (rxn05844_c), EC 2.7.7.8
   Phosphate → GDP  (cytosol)
   Genes: caqa:MICH65_0286 or hiu:HIB_03030

81. Polyribonucleotide:Phosphate Adenylyltransferase (rxn05842_c), EC 2.7.7.8
   Phosphate → ADP  (cytosol)
   Genes: caqa:MICH65_0286 or hiu:HIB_03030

Genes: hif:HIBPF_11210, hin:HI1230, syf:Synpcc7942_2454, hit:NTHI0814, hin:HI0674, cad:Curi_c01370, hiz:R2866_0290, myv:G155_21725, gps:C427_1952, hin:HI0460, gms:SOIL9_02260, erl:AOC36_00070, mesp:C1M53_11155, csh:Closa_3063, rxy:Rxyl_3166, dal:Dalk_1998, hin:HI0923, hil:HICON_04080, dau:Daud_0562, hin:HI1229, hiq:CGSHiGG_07800, hiq:CGSHiGG_02515, thef:E1B22_03840, hia:H733_1057, hin:HI0739, aef:GEV26_02415, hin:HI0455, cau:Caur_1621, faq:G5B39_08705, hin:HI0137, sti:Sthe_0940, hiz:R2866_1152, hiq:CGSHiGG_05840, hit:NTHI1407, hin:HI1742, coo:CCU_27490, hit:NTHI0641, hie:R2846_1525, hin:HI0514, tsa:AciPR4_3811, hil:HICON_00900, hiu:HIB_08250, tav:G4V39_10830, cthi:THC_1650, hin:HI0551, hie:R2846_0649, hil:HICON_11400, pla:Plav_3064, nio:NITINOP_1277, gbm:Gbem_1629, cck:Ccar_10415, rpe:RPE_1761, vta:A2771, cry:B7495_10305, hif:HIBPF_02990, kgy:EHF36_08190, hif:HIBPF_19370, hic:NTHIC486_00734, cst:CLOST_0588, hin:HI0604, rhl:LPU83_pLPU83d0820, lfs:HFV01_24045, oni:Osc7112_5017, hin:HI1428, hin:HI1743, vne:CFK40_00060, hip:CGSHiEE_00040, hiu:HIB_02580, hip:CGSHiEE_04680, bana:BARAN1_0251, hiw:NTHI477_00146, hil:HICON_07920, hiu:HIB_17960, hit:NTHI0734, haeg:NCTC8502_00114, hip:CGSHiEE_07650, pfi:PFC_04760, hiw:NTHI477_00956, hit:NTHI1961, hin:HI1660, hin:HI0221, cbla:CBLAS_0458, hiq:CGSHiGG_01465, hin:HI1726, hih:NF38_07660, hil:HICON_05150, ruk:A4V00_16220, hiq:CGSHiGG_01015, psts:E05_36400, hiu:HIB_07680, hih:NF38_03060, caqa:MICH65_0286, hiu:HIB_03030, hiu:HIB_02790